Cardiolipin Biosynthesis CL(12:0/i-18:0/i-18:0/i-18:0) (SMP0269042, PW270836)

Organism: Mus musculus
Category: Metabolite Pathway / Metabolic
Propagated by homology from PW196338

Summary:
Cardiolipin (CL) is an important component of the inner mitochondrial membrane where it constitutes about 20% of the total lipid composition. It is essential for the optimal function of numerous enzymes that are involved in mitochondrial energy metabolism (Wikipedia). Cardiolipin biosynthesis occurs mainly in the mitochondria, but there also exists an alternative synthesis route for CDP-diacylglycerol that takes place in the endoplasmic reticulum. This second route may supplement this pathway. All membrane-localized enzymes are coloured dark green in the image. First, dihydroxyacetone phosphate (or glycerone phosphate) from glycolysis is used by the cytosolic enzyme glycerol-3-phosphate dehydrogenase [NAD(+)] to synthesize sn-glycerol 3-phosphate. Second, the mitochondrial outer membrane enzyme glycerol-3-phosphate acyltransferase esterifies an acyl-group to the sn-1 position of sn-glycerol 3-phosphate to form 1-acyl-sn-glycerol 3-phosphate (lysophosphatidic acid or LPA). Third, the enzyme 1-acyl-sn-glycerol-3-phosphate acyltransferase converts LPA into phosphatidic acid (PA or 1,2-diacyl-sn-glycerol 3-phosphate) by esterifying an acyl-group to the sn-2 position of the glycerol backbone. PA is then transferred to the inner mitochondrial membrane to continue cardiolipin synthesis. Fourth, magnesium-dependent phosphatidate cytidylyltransferase catalyzes the conversion of PA into CDP-diacylglycerol. Fifth, CDP-diacylglycerol--glycerol-3-phosphate 3-phosphatidyltransferase synthesizes phosphatidylglycerophosphate (PGP). Sixth, phosphatidylglycerophosphatase and protein-tyrosine phosphatase dephosphorylates PGP to form phosphatidylglycerol (PG). Last, cardiolipin synthase catalyzes the synthesis of cardiolipin by transferring a phosphatidyl group from a second CDP-diacylglycerol to PG. It requires a divalent metal cation cofactor.

Reactions among these elements:
1. Dihydroxyacetone phosphate + NADH => Glycerol 3-phosphate + NAD; catalyst: Glycerol-3-phosphate dehydrogenase [NAD(+)], cytoplasmic (Gpd1)
2. Lauroyl-CoA + Glycerol 3-phosphate => Coenzyme A + LysoPA(12:0/0:0); catalyst: Glycerol-3-phosphate acyltransferase (Gpam), glycerol-3-phosphate acyltransferase

Proteins:
Glycerol-3-phosphate dehydrogenase [NAD(+)], cytoplasmic (Gpd1, P13707); Glycerol-3-phosphate dehydrogenase [NAD(+)], cytoplasmic (Gpd1, Q5DTS5); 1-Acyl-sn-glycerol-3-phosphate acyltransferase epsilon (Agpat5, Q9D1E8); 1-acyl-sn-glycerol-3-phosphate acyltransferase epsilon (Agpat5, Q8CGN6); Phosphatidate cytidylyltransferase 2 (Cds2, Q99L43); Phosphatidate cytidylyltransferase 2 (Cds2, Q6NSU1); CDP-diacylglycerol--glycerol-3-phosphate 3-phosphatidyltransferase, mitochondrial (Pgs1, Q8BHF7); CDP-diacylglycerol--glycerol-3-phosphate 3-phosphatidyltransferase, mitochondrial (Pgs1, Q8R4R7); Phosphatidylglycerophosphatase and protein-tyrosine phosphatase 1 (Ptpmt1, Q66GT5); Phosphatidylglycerophosphatase and protein-tyrosine phosphatase 1 (Ptpmt1, Q9D622); Glycerol-3-phosphate acyltransferase; Cardiolipin synthase

Genes in the diagram:
Gpam, Crls1

Metabolites:
CDP-DG(i-18:0/i-18:0); Coenzyme A; Cytidine monophosphate; Cytidine triphosphate; Dihydroxyacetone phosphate; Glycerol 3-phosphate; Hydrogen Ion; Isooctadecanoyl-CoA; Lauroyl-CoA; LysoPA(12:0/0:0); NAD; NADH; PG(16:0/16:0); Phosphate; Pyrophosphate; Water

References:
PMID 3027100, PMID 3755721, PMID 3015943, PMID 1721057, PMID 16682971, PMID 16141072